Cacetobut_824Reg (ErlonMendes/Engenharia-Quimica-MATLAB): Butanoate metabolism
Organism: Clostridium acetobutylicum ATCC 824
3 reactions.
The model file names no subsystems; reactions are grouped by the subsystem or pathway that their identifiers have in BiGG, VMH, KEGG or MetaCyc, so a group may be only a fragment of its pathway.

1. Butyrate kinase (BUTKr), EC 2.7.2.7
   ATP C10H12N5O13P3 + Butyrate (n-C4:0) <-> ADP C10H12N5O10P2 + Butanoyl phosphate  (cytoplasm)

2. Phosphate butyryltransferase (PBUTT), EC 2.3.1.19
   Phosphate + Butanoyl-CoA <-> CoA + Butanoyl phosphate  (cytoplasm)

3. HCO3 equilibration reaction (HCO3E), EC 4.2.1.1
   H2O + CO2 <-> H+ + Bicarbonate  (cytoplasm)